SwH1_transposed_filled_constrained (YahyaFarooqi/AntiGEM): genome-scale metabolic model of Bacillus subtilis subsp. subtilis str. 168
File SwH1_transposed_filled_constrained.xml in the GitHub repository YahyaFarooqi/AntiGEM.

The model has 334 reactions, 337 metabolites and 343 genes. Metabolites by compartment: cytosol 321, extracellular space 16.
The model file names no subsystems; reactions are grouped by the subsystem or pathway that their identifiers have in BiGG, VMH, KEGG or MetaCyc, so a group may be only a fragment of its pathway.

Subsystems (reactions, genes):
- Lipids: 28, 21
- Cofactor and Prosthetic Group Biosynthesis: 24, 24
- Nucleotide Salvage Pathway: 23, 18
- Membrane Lipid Metabolism: 17, 10
- Cell Envelope Biosynthesis: 17, 18
- Purine and Pyrimidine Biosynthesis: 16, 15
- Exchange and demand reactions: 15, 0
- Valine, leucine, and isoleucine metabolism: 15, 14
- Tyrosine, Tryptophan, and Phenylalanine Metabolism: 12, 13
- Arginine and proline metabolism: 11, 16
- Glycolysis / Gluconeogenesis: 10, 14
- Amino acids and related molecules: 10, 11
- Threonine and Lysine Metabolism: 9, 11
- Cell wall: 9, 13
- Folate Metabolism: 8, 10
- Transport: 8, 17
- Transport, extracellular: 7, 4
- Methionine Metabolism: 7, 6
- Fatty acid synthesis: 7, 9
- Histidine metabolism: 6, 6
- Fatty Acid Degradation: 5, 9
- Citric Acid Cycle: 5, 10
- Alternate Carbon Metabolism: 5, 4
- Pentose phosphate pathway: 5, 4
- Alanine and Aspartate Metabolism: 4, 6
- Glycine and Serine Metabolism: 4, 4
- Membrane bioenergetics: 3, 10
- Nucleotides and nucleic acids: 3, 5
- Valine, leucine and isoleucine degradation: 3, 4
- Pyruvate metabolism: 2, 2
- Coenzymes and prosthetic groups: 2, 2
- Biomass and maintenance functions: 2, 0
- Oxidative Phosphorylation: 2, 12
- Nucleotide Metabolism: 2, 2
- Terpenoid backbone biosynthesis: 2, 0
- Teichoic acid biosynthesis: 2, 3
- Glutamate metabolism: 2, 3
- Glyoxylate and dicarboxylate metabolism: 2, 4
- Anaplerotic Reactions: 2, 2
- Ubiquinone and other terpenoid-quinone biosynthesis: 1, 1
- Methane metabolism: 1, 4
- Carbohydrate Metabolism: 1, 1
- Sulfur metabolism: 1, 1
- Alternate Carbon, Butanediol Metabolism: 1, 7
- Purine metabolism (De novo): 1, 2
- ROS Detoxification: 1, 3
- Cholesterol metabolism: 1, 0
- Purine metabolism: 1, 1
- Folate biosynthesis: 1, 1
- Butanoate metabolism: 1, 0
- Glycerophospholipid metabolism: 1, 1
- Pyrimidine metabolism: 1, 1
- Nucleotides: 1, 1
- Carbohydrates and related molecules: 1, 3
- Photorespiration/Glyoxylate Degredation: 1, 2
- Phosphate and sulfur: 1, 2
- Aminosugars metabolism: 1, 2

Biomass reaction B subtilis biomass  demand: 0.000367 10-Formyltetrahydrofolate + 0.266902 L-Alanine + 0.00467 AMP + 0.193021 L-Arginine + 0.147987 L-Asparagine + 0.148014 L-Aspartate + 105.053 ATP + 0.003205 Calcium + 5e-06 Cardiolipin B subtilis + 0.000251 CDP + 0.001042 CMP + 0.038902 CTP + 0.05699 L-Cysteine + 0.00011 Diglucosyl 1 2 diacylglycerol + 0.022982 DATP + 0.01738 DCTP + 0.017398 DGTP + 0.022899 DTTP + 0.00345 Iron (Fe3+) + 0.00018 GDP + 0.260335 L-Glutamine + 0.260378 L-Glutamate + 0.408288 Glycine + 0.000503 GMP + 0.003624 Glycerol teichoic acid n45 unlinked unsubstituted + 0.002347 Glycerol teichoic acid n45 unlinked D ala substituted + 0.001819 Glycerol teichoic acid n45 unlinked glucose substituted + 0.062667 GTP + 105 H2O + 0.081739 L-Histidine + 0.269905 L-Isoleucine + 0.706312 Potassium + 0.346445 L-Leucine + 7e-06 Lipoteichoic acid n24 linked glucose substituted + 6e-06 Lipoteichoic acid n24 linked N acetyl D glucosamine + 1.8e-05 Lipoteichoic acid n24 linked D alanine substituted + 1.5e-05 Lipoteichoic acid n24 linked unsubstituted + 0.323093 L-Lysine + 2.2e-05 Lysylphophatidylglycerol + 8.6e-05 Monoglucosyl 1 2 diacylglycerol + 0.113326 L-Methionine + 0.101714 Magnesium + 0.000266 Menaquinol 7 + 0.016164 Nicotinamide adenine dinucleotide + 0.000934 Nicotinamide adenine dinucleotide phosphate + 0.000216 Nicotinamide adenine dinucleotide phosphate - reduced + 0.101817 Peptidoglycan subunit of Bacillus subtilis + 0.000176 Phosphatidylglycerol B subtils + 0.175939 L-Phenylalanine + 0.000918 Diphosphate + 0.160642 L-Proline + 0.00056 Phosphatidylethanolamine B subtilis + 0.216213 L-Serine + 6.6e-05 Triglucosyl 1 2 diacylglycerol + 0.003112 Minor teichoic acid acetylgalactosamine glucose phosphate n30 + 0.186317 L-Threonine + 0.054336 L-Tryptophan + 0.110824 L-Tyrosine + 0.041501 UTP + 0.306734 L-Valine => 104.997 ADP + 105 H+ + 104.986 Phosphate